Nitrogen metabolism in Enorma massiliensis phI
Subsystem of 1118060.3 (emmamglass/ProbioticsAndWomensHealth), a genome-scale metabolic model of Enorma massiliensis phI. It holds 5 reactions and 9 genes.
The model file names no subsystems; reactions are grouped by the subsystem or pathway that their identifiers have in BiGG, VMH, KEGG or MetaCyc, so a group may be only a fragment of its pathway.
Gene identifiers with a prefix, such as hwc:Hqrw_3371, appear to be sequence matches in KEGG and can belong to other species.

1. ATP:carbamate phosphotransferase (rxn01016_c), EC 2.7.2.2
   Carbamate + ATP <=> ADP + Carbamoylphosphate  (cytosol)
   Genes: hwc:Hqrw_3371 or caer:CSV91_07760 or pbas:SMSP2_00602 or caer:CSV91_08650 or haxi:HAALTHF_04080n or caer:CSV91_07765

2. Hydroxylamine Reductase (Nadh) (rxn27936_c), EC 1.7.1.10, 1.7.99.1
   Hydroxylamine + NADH + 2 H+ => H2O + NAD + NH3  (cytosol)
   Genes: mwo:MWSIV6_1830

3. ammonium-hydroxide:NADP+ oxidoreductase (rxn14028_c), EC 1.7.1.4
   Nitrite + 3 NADH + 4 H+ => NH4OH + H2O + 3 NAD  (cytosol)
   Genes: ern:BFV67_12640

4. reduced ferredoxin:dinitrogen oxidoreductase (ATP-hydrolysing) (rxn06874_c), EC 1.18.6.1
   N2 + 16 H2O + 16 ATP + 8 Reducedferredoxin <=> 16 ADP + 16 Phosphate + 2 NH3 + 6 H+ + 8 Oxidizedferredoxin + H2  (cytosol)
   Genes: mvn:Mevan_1152

5. Ammonia:ferredoxin oxidoreductase (rxn05893_c), EC 1.7.7.1
   2 H2O + NH3 + 6 Oxidizedferredoxin <=> 7 H+ + Nitrite + 6 Reducedferredoxin  (cytosol)

Genes: hwc:Hqrw_3371, caer:CSV91_07760, pbas:SMSP2_00602, caer:CSV91_08650, haxi:HAALTHF_04080n, caer:CSV91_07765, mwo:MWSIV6_1830, ern:BFV67_12640, mvn:Mevan_1152